Exchange/demand reaction in Bifidobacterium longum infantis ATCC 15697
Subsystem of AGORA2 Bifidobacterium longum infantis ATCC 15697, a genome-scale metabolic model of Bifidobacterium longum infantis ATCC 15697, version 2.01. It holds 178 reactions and 111 genes.

- ATP + Water => ADP + proton + hydrogenphosphate in the cytosol. Demand for ATP, Cytosolic, no gene assigned. MetaNetX MNXR892.
- => DNA replication in the cytosol. DNA replication, encoded by (391904.5.peg.1 and 391904.5.peg.1017 and 391904.5.peg.1257 and 391904.5.peg.162 and 391904.5.peg.1629 and 391904.5.peg.174 and 391904.5.peg.176 and 391904.5.peg.1794 and 391904.5.peg.2 and 391904.5.peg.2008 and 391904.5.peg.2143 and 391904.5.peg.237 and 391904.5.peg.5 and 391904.5.peg.576 and 391904.5.peg.6 and 391904.5.peg.723 and 391904.5.peg.808 and 391904.5.peg.816 and 391904.5.peg.894 and 391904.5.peg.911 and 391904.5.peg.912 and 391904.5.peg.965 and 391904.5.peg.970) or (391904.5.peg.1 and 391904.5.peg.1017 and 391904.5.peg.1257 and 391904.5.peg.162 and 391904.5.peg.1629 and 391904.5.peg.174 and 391904.5.peg.176 and 391904.5.peg.2008 and 391904.5.peg.2143 and 391904.5.peg.5 and 391904.5.peg.576 and 391904.5.peg.6 and 391904.5.peg.723 and 391904.5.peg.816 and 391904.5.peg.894 and 391904.5.peg.911 and 391904.5.peg.912 and 391904.5.peg.965 and 391904.5.peg.970) or (391904.5.peg.1 and 391904.5.peg.1017 and 391904.5.peg.162 and 391904.5.peg.1629 and 391904.5.peg.174 and 391904.5.peg.176 and 391904.5.peg.1794 and 391904.5.peg.2 and 391904.5.peg.2008 and 391904.5.peg.2143 and 391904.5.peg.5 and 391904.5.peg.6 and 391904.5.peg.723 and 391904.5.peg.808 and 391904.5.peg.894 and 391904.5.peg.911 and 391904.5.peg.912 and 391904.5.peg.965 and 391904.5.peg.970) or (391904.5.peg.1 and 391904.5.peg.1017 and 391904.5.peg.162 and 391904.5.peg.1629 and 391904.5.peg.174 and 391904.5.peg.176 and 391904.5.peg.1794 and 391904.5.peg.2 and 391904.5.peg.2008 and 391904.5.peg.2143 and 391904.5.peg.5 and 391904.5.peg.6 and 391904.5.peg.723 and 391904.5.peg.816 and 391904.5.peg.894 and 391904.5.peg.911 and 391904.5.peg.912 and 391904.5.peg.965 and 391904.5.peg.970) or (391904.5.peg.1 and 391904.5.peg.1017 and 391904.5.peg.162 and 391904.5.peg.1629 and 391904.5.peg.174 and 391904.5.peg.176 and 391904.5.peg.2 and 391904.5.peg.2008 and 391904.5.peg.2143 and 391904.5.peg.237 and 391904.5.peg.5 and 391904.5.peg.6 and 391904.5.peg.723 and 391904.5.peg.808 and 391904.5.peg.894 and 391904.5.peg.911 and 391904.5.peg.912 and 391904.5.peg.965 and 391904.5.peg.970) or (391904.5.peg.1 and 391904.5.peg.1017 and 391904.5.peg.162 and 391904.5.peg.1629 and 391904.5.peg.174 and 391904.5.peg.176 and 391904.5.peg.2 and 391904.5.peg.2008 and 391904.5.peg.2143 and 391904.5.peg.237 and 391904.5.peg.5 and 391904.5.peg.6 and 391904.5.peg.723 and 391904.5.peg.816 and 391904.5.peg.894 and 391904.5.peg.911 and 391904.5.peg.912 and 391904.5.peg.965 and 391904.5.peg.970) or (391904.5.peg.1 and 391904.5.peg.1017 and 391904.5.peg.162 and 391904.5.peg.1629 and 391904.5.peg.174 and 391904.5.peg.176 and 391904.5.peg.2 and 391904.5.peg.2008 and 391904.5.peg.2143 and 391904.5.peg.5 and 391904.5.peg.576 and 391904.5.peg.6 and 391904.5.peg.723 and 391904.5.peg.808 and 391904.5.peg.894 and 391904.5.peg.911 and 391904.5.peg.912 and 391904.5.peg.965 and 391904.5.peg.970).
- => Protein biosynthesis in the cytosol. Protein biosynthesis, encoded by 391904.5.peg.1014 or 391904.5.peg.1051 or 391904.5.peg.1149 or 391904.5.peg.1504 or 391904.5.peg.1616 or 391904.5.peg.1625 or 391904.5.peg.1872 or (391904.5.peg.1888 and 391904.5.peg.1889) or 391904.5.peg.193 or (391904.5.peg.1935 and 391904.5.peg.1936) or (391904.5.peg.1977 and 391904.5.peg.1978 and 391904.5.peg.1979 and 391904.5.peg.1980 and 391904.5.peg.1981) or 391904.5.peg.2145 or 391904.5.peg.2171 or 391904.5.peg.2188 or (391904.5.peg.2219 and 391904.5.peg.2221 and 391904.5.peg.2223 and 391904.5.peg.2227 and 391904.5.peg.2229 and 391904.5.peg.2231 and 391904.5.peg.2232 and 391904.5.peg.2233 and 391904.5.peg.2234 and 391904.5.peg.2235 and 391904.5.peg.2236 and 391904.5.peg.2237 and 391904.5.peg.2238 and 391904.5.peg.2239 and 391904.5.peg.2240 and 391904.5.peg.2241 and 391904.5.peg.2242 and 391904.5.peg.2243 and 391904.5.peg.2244 and 391904.5.peg.2245 and 391904.5.peg.2246 and 391904.5.peg.2247) or (391904.5.peg.2222 and 391904.5.peg.2228 and 391904.5.peg.2230) or (391904.5.peg.2252 and 391904.5.peg.2253) or 391904.5.peg.2264 or (391904.5.peg.2276 and 391904.5.peg.2277) or 391904.5.peg.2281 or 391904.5.peg.2303 or (391904.5.peg.2310 and 391904.5.peg.2311) or 391904.5.peg.2329 or (391904.5.peg.236 and 391904.5.peg.238 and 391904.5.peg.239) or 391904.5.peg.2440 or 391904.5.peg.2512 or (391904.5.peg.255 and 391904.5.peg.256 and 391904.5.peg.257) or 391904.5.peg.275 or 391904.5.peg.337 or 391904.5.peg.384 or 391904.5.peg.395 or 391904.5.peg.402 or 391904.5.peg.422 or 391904.5.peg.532 or 391904.5.peg.558 or 391904.5.peg.575 or 391904.5.peg.61 or 391904.5.peg.642 or (391904.5.peg.698 and 391904.5.peg.699) or (391904.5.peg.907 and 391904.5.peg.908).
- => RNA transcription in the cytosol. RNA transcription, encoded by 391904.5.peg.2066 and 391904.5.peg.2067 and 391904.5.peg.2070 and 391904.5.peg.2208 and 391904.5.peg.2220 and 391904.5.peg.2500 and 391904.5.peg.2511 and 391904.5.peg.350 and 391904.5.peg.401 and 391904.5.peg.964.
Boundary reactions, cytosol, leaves the system: 4-Hydroxy-benzyl alcohol; glycolaldehyde; Sodium; Menaquinol 7; Menaquinol 8; teichuronic acid (GlcA + GalNac, 45 repeating unit); [ThiS protein].
Boundary reactions, cytosol, both ways: 4,5-dihydroxy-2,3-pentanedione; Produced biomass; Peptidoglycan polymer (n-1 subunits); 5,6-Dimethylbenzimidazole; Thiocarboxy-[ThiS protein].
Boundary reactions, extracellular space, both ways: (S)-propane-1,2-diol; 4-Aminobutanoate; 4-Aminobenzoate; 4-Amino-5-hydroxymethyl-2-methylpyrimidine; 5-Methyltetrahydrofolate; chenodeoxycholate; lithocholate; taurolithocholate; glycolithocholate; Glycodeoxycholic Acid; Valeric Acid; protein-linked serine or threonine residue (O-glycosylation site); T antigen (core 1); Tn antigen; Acetate; Acetaldehyde; N-acetyl-D-galactosamine; N-acetyl-D-glucosamine; N-acetylneuraminate; Adenosylcobalamin; L-alanyl-L-aspartate; L-alanyl-L-glutamine; L-alanyl-L-glutamate; L-alanylglycine; L-alanyl-L-histidine; L-alanyl-L-leucine; L-alanyl-L-threonine; L-arabinose; Larch arabinogalactan; Arabinotriose; Arbutin; L-asparagine; Biotin; n-butylamine; calcium(2+); Cob(I)alamin; Cadmium; L-cysteinylglycine; Cholate; Chloride; Carbon dioxide; Co2+; Core 2; Core 3; Core 4; Core 5; Core 6; Core 7; Core 8; Cu2+; deoxycholic acid; Dextrin; glycochenodeoxycholate; 1,4-Dihydroxy-2-naphthoate; Dimethylamine; disialyl-T antigen; Ethanol; F1alpha; Fe2+; Fe3+; Folate; Formate; D-Fructose; L-fucose; Fumarate; D-Galactose; D-Galactosamine; glycocholate; D-glucose; D-glucuronate; Glycine; Glycyl-L-asparagine; Glycyl-L-aspartate; Glycerol; Glycerol 3-phosphate; Gly-Cys; Glycyl-L-glutamine; Glycyl-L-glutamate; Glycylleucine; Glycyl-L-methionine; Glycylphenylalanine; Glycylproline; Glycyl-L-tyrosine; GlcNAc-alpha-1,4-Core 1; GlcNAc-alpha-1,4-Core 2; proton; Water; Hg2+; L-histidine; Hypoxanthine; L-isoleucine; Chicory inulin; Isomaltose, Brachiose; potassium; Kestose (2 fru, 1 glc inulin-type fructo-oligosaccharide); Kestopentaose (4 fru, 1 glc inulin-type fructo-oligosaccharide); Kestotetraose (3 fru, 1 glc inulin-type fructo-oligosaccharide); L-lactate; Lactulose; Lactose; L-leucine; Maltose; Maltohexaose; maltotriose; D-Mannose; mannotriose (beta-1,4); Melibiose; D-Methionine; L-methionine; L-methionyl-L-alanine; L-Methionine Sulfoxide; magnesium; Mn2+; D-Mannitol; Menaquinone 7; Menaquinone 8; Sodium; Nicotinate; Ammonium; nickel; L-Norvaline; O2; oxalate(2-); Lead; 2-phenylethanamine; L-phenylalanine; hydrogenphosphate; (R)-Pantothenate; Diphosphate; L-proline; Pyridoxamine; Pyridoxal; Pyridoxine; R406; R788 (Fostamatinib); Raffinose; D-ribose; Riboflavin; L-Rhamnose; sialyl-T antigen; sialyl-Tn antigen; Salicin; sulfate; Stachyose; Succinate; Sucrose; Taurine; taurocholate; taurochenodeoxycholate; Taurodeoxycholic acid.
Boundary reactions, extracellular space, both ways: 5,6,7,8-Tetrahydrofolate; Thiamin; Trehalose; L-tryptophan; L-tyrosine; uracil; Urea; L-valine; Xanthine; aldehydo-D-xylose; Xylooligosaccharide, xylotetraose; Zinc.